One subsystem of Path2Models BMID000000141070, a genome-scale metabolic model of Sebaldella termitidis (strain ATCC 33386 / NCTC 11300): 10 reactions and 11 genes.
The model assigns no subsystems; reactions are grouped by the KEGG pathway of their KEGG reaction, so a group may be only a fragment of its pathway. Arrows are two-way because the pipeline did not curate directions.

- glycerone phosphate <-> D-glyceraldehyde 3-phosphate in the intracellular. D-glyceraldehyde-3-phosphate aldose-ketose-isomerase (EC 5.3.1.1), encoded by Sterm_1122 or MetaCyc_GHLD_1131_MONOMER.
- H(+) + 3D-3,5/4-trihydroxycyclohexane-1,2-dione + H2O <-> 2,4,6/3,5-pentahydroxycyclohexanone in the intracellular. 2,4,6/3,5-Pentahydroxycyclohexanone hydro-lyase (EC 4.2.1.44), encoded by Sterm_4013.
- H(+) + NADH(2-) + 2,4,6/3,5-pentahydroxycyclohexanone <-> myo-inositol + NAD(+) in the intracellular. myo-Inositol:NAD+ 2-oxidoreductase (EC 1.1.1.18), encoded by Sterm_4008 or Sterm_4014.
- CoA + 3-oxopropanoate + NAD(+) <-> NADH(2-) + CO(2) + acetyl-CoA(4-) in the intracellular. 3-Oxopropanoate:NAD+ oxidoreductase (decarboxylating, CoA-acetylating) (EC 1.2.1.-, 1.2.1.18, 1.2.1.27), encoded by Sterm_4016 or MetaCyc_GHLD_4066_MONOMER.
- CO(2) + acetyl-CoA(4-) + NADPH <-> CoA + 3-oxopropanoate + NADP(+) in the intracellular. 3-Oxopropanoate:NADP+ oxidoreductase (decarboxylating, CoA-acetylating) (EC 1.2.1.-, 1.2.1.18), encoded by Sterm_4016.
- 3-oxopropanoate + glycerone phosphate <-> 6-phosphonato-5-dehydro-2-deoxy-D-gluconate(3-) in the intracellular. 2-Deoxy-5-keto-D-gluconic acid 6-phosphate Dihydroxyacetone phosphate-lyase (EC 4.1.2.13, 4.1.2.29), encoded by MetaCyc_GHLD_4069_MONOMER.
- H(+) + 6-phosphonato-5-dehydro-2-deoxy-D-gluconate(3-) + ADP <-> 5-dehydro-2-deoxy-D-gluconate + ATP in the intracellular. ATP:5-dehydro-2-deoxy-D-gluconate 6-phosphotransferase (EC 2.7.1.92), encoded by Sterm_4018.
- 5-dehydro-2-deoxy-D-gluconate <-> 5-deoxy-D-glucuronate in the intracellular. 5-Deoxy-glucuranate isomerase (EC 5.3.1.-, 5.3.1.n1), encoded by Sterm_4017.
- H(+) + 3D-3,5/4-trihydroxycyclohexane-1,2-dione + H2O <-> H(+) + 5-deoxy-D-glucuronate in the intracellular. 3D-(3,5/4)-Trihydroxycyclohexane-1,2-dione acylhydrolase (decyclizing) (EC 3.7.1.-, 3.7.1.n2), encoded by Sterm_4015.
- H(+) + NADH(2-) + 2D-2,3,5/4,6-pentahydroxycyclohexanone <-> 1D-chiro-inositol + NAD(+) in the intracellular. D-chiro-inositol:NAD+ oxidoreductase (EC 1.1.1.18, 1.1.1.n6), encoded by Sterm_4008 or Sterm_4014.

Subsystem: Inositol phosphate metabolism